709 (emmaatlls/git_repository_emma): Cell Envelope Biosynthesis, Cellulose Metabolism
Organism: an organism or community that the file does not name
3 reactions and 1 gene.
The model file names no subsystems; reactions are grouped by the subsystem or pathway that their identifiers have in BiGG, VMH, KEGG or MetaCyc, so a group may be only a fragment of its pathway.

- H2O [cytosol] + 4 UDPglucose [cytosol] => Cellulose (n=4 repeating units) [periplasm] + 4 H+ [cytosol] + 4 UDP [cytosol]. Cellulose synthase  UDP forming, encoded by BFONLB_04177.
- Cellulose (n=4 repeating units) + H2O => 2 Cellobiose in the periplasm. Endo 1 4 D glucanase cellolose, no gene assigned.
- Cellobiose + H2O => 2 D-Glucose in the periplasm. Beta glucosidase  periplasmic, no gene assigned.